pyrimidine deoxyribonucleotide phosphorylation in an organism or community that the file does not name
Subsystem of filtered-Reactions.tbl (DriesClose/Validation-PaRMMoSaHN), a genome-scale metabolic model of an organism or community that the file does not name. It holds 14 reactions and 2 genes.

reaction | equation | compartment | EC | gene rule | PMID
ATP:2'-deoxy-5-hydroxymethylcytidine-5'-diphosphate phosphotransferase | ATP + 2'-Deoxy-5-hydroxymethylcytidine-5'-diphosphate <-> ADP + 2'-Deoxy-5-hydroxymethylcytidine-5'-triphosphate | cytosol | 2.7.4.6 | EGBHEG_24165 | -
ATP:UDP phosphotransferase | ATP + UDP <-> ADP + UTP | cytosol | 2.7.4.6 | EGBHEG_24165 | -
ATP:GDP phosphotransferase | ATP + GDP <-> ADP + GTP | cytosol | 2.7.4.6 | EGBHEG_24165 | -
ATP:nucleoside-diphosphate phosphotransferase | ATP + NDP <-> ADP + NTP | cytosol | 2.7.4.6 | EGBHEG_24165 | -
ATP:CDP phosphotransferase | ATP + CDP <-> ADP + CTP | cytosol | 2.7.4.6 | EGBHEG_24165 | -
ATP:IDP phosphotransferase | ATP + IDP <-> ADP + ITP | cytosol | 2.7.4.6 | EGBHEG_24165 | -
ATP:dADP phosphotransferase | ATP + dADP <-> ADP + dATP | cytosol | 2.7.4.6 | EGBHEG_24165 | -
ATP:dGDP phosphotransferase | ATP + dGDP <-> ADP + dGTP | cytosol | 2.7.4.6 | EGBHEG_24165 | -
ATP:dTMP phosphotransferase | H+ + ATP + dTMP <-> ADP + dTDP | cytosol | 2.7.4.12, 2.7.4.13, 2.7.4.9 | EGBHEG_24465 | -
ATP:dTDP phosphotransferase | ATP + dTDP <-> ADP + TTP | cytosol | 2.7.4.6 | EGBHEG_24165 | -
ATP:dUMP phosphotransferase | H+ + ATP + dUMP <-> ADP + dUDP | cytosol | 2.7.4.12, 2.7.4.13, 2.7.4.9 | EGBHEG_24465 | -
ATP:dUDP phosphotransferase | ATP + dUDP <-> ADP + dUTP | cytosol | 2.7.4.6 | EGBHEG_24165 | -
ATP:dCDP phosphotransferase | ATP + dCDP <-> ADP + dCTP | cytosol | 2.7.4.6 | EGBHEG_24165 | -
ATP:dIDP phosphotransferase | ATP + dIDP <-> ADP + dITP | cytosol | 2.7.4.6 | EGBHEG_24165 | -

Genes: EGBHEG_24165, EGBHEG_24465